Phosphatidylethanolamine Biosynthesis PE(15:0/22:5(4Z,7Z,10Z,13Z,16Z)) (SMP0087559, PW088578)

Organism: Rattus norvegicus
Category: Metabolite Pathway / Metabolic
Propagated by homology from PW016010

Summary
Phosphatidylethanolamines (PE) are a class of phospholipids that incorporate a phosphoric acid headgroup into a diacylglycerol backbone. They are the second most abundant phospholipid in eukaryotic cell membranes, and contrary to phosphatidylcholine, it is concentrated with phosphatidylserine in the cell membrane's inner leaflet. In the visualization, all enzymes that are dark green in colour are membrane-localized. The first pathway synthesizes phosphatidylethanolamine from ethanolamine via the Kennedy pathway. First, the cytosol-localized enzyme choline/ethanolamine kinase catalyzes the conversion of choline into phosphocholine. Second, choline-phosphate cytidylyltransferase, localized to the endoplasmic reticulum membrane, catalyzes the conversion of phosphocholine to CDP-choline. Last, choline/ethanolaminephosphotransferase catalyzes phosphatidylcholine biosynthesis from CDP-choline. It requires either magnesium or manganese ions as cofactors. Phosphatidylethanolamine is also synthesized from phosphatidylserine at the mitochondrial inner membrane by phosphatidylserine decarboxylase. Phosphatidylserine, itself, is synthesized using a base-exchange reaction with phosphatidylcholine. This reaction is catalyzed by phosphatidylserine synthase which is located in the endoplasmic reticulum membrane.

Proteins
Phosphatidylserine decarboxylase proenzyme, mitochondrial (Pisd, D3ZAW2); Phosphatidylserine synthase 1 (Ptdss1, Q5PQL5); Ethanolamine-phosphate cytidylyltransferase (Pcyt2, O88637); Choline kinase alpha (Chka, Q01134); Cholinephosphotransferase 1 (Chpt1, Q66H21)

Metabolites
Adenosine diphosphate; Adenosine triphosphate; CDP-Ethanolamine; Carbon dioxide; Choline; Cytidine monophosphate; Cytidine triphosphate; DG(15:0/22:5(4Z,7Z,10Z,13Z,16Z)/0:0); Ethanolamine; Hydrogen Ion; L-Serine; O-Phosphoethanolamine; PC(15:0/22:5(4Z,7Z,10Z,13Z,16Z)); PE(15:0/22:5(4Z,7Z,10Z,13Z,16Z)); PS(15:0/22:5(4Z,7Z,10Z,13Z,16Z)); Pyrophosphate

Steps
1. PC(15:0/22:5(4Z,7Z,10Z,13Z,16Z)) + L-Serine => Choline + PS(15:0/22:5(4Z,7Z,10Z,13Z,16Z)); catalysed by Phosphatidylserine synthase 1 (Ptdss1); EC 2.7.8.-
2. Transport: PS(15:0/22:5(4Z,7Z,10Z,13Z,16Z)) [Endoplasmic Reticulum Membrane] => PS(15:0/22:5(4Z,7Z,10Z,13Z,16Z)) [Mitochondrial Inner Membrane]
3. PS(15:0/22:5(4Z,7Z,10Z,13Z,16Z)) => Carbon dioxide + PE(15:0/22:5(4Z,7Z,10Z,13Z,16Z)); catalysed by Phosphatidylserine decarboxylase proenzyme, mitochondrial (Pisd)
4. Transport: PE(15:0/22:5(4Z,7Z,10Z,13Z,16Z)) [Endoplasmic Reticulum Membrane] => PE(15:0/22:5(4Z,7Z,10Z,13Z,16Z)) [Mitochondrial Inner Membrane]
5. Ethanolamine + Adenosine triphosphate => Adenosine diphosphate + Hydrogen Ion + O-Phosphoethanolamine; catalysed by Choline/ethanolamine kinase (Chka); EC 2.7.1.82
6. Cytidine triphosphate + O-Phosphoethanolamine => CDP-Ethanolamine + Pyrophosphate; catalysed by Ethanolamine-phosphate cytidylyltransferase (Pcyt2); EC 2.7.7.14
7. CDP-Ethanolamine + DG(15:0/22:5(4Z,7Z,10Z,13Z,16Z)/0:0) => Cytidine monophosphate + PE(15:0/22:5(4Z,7Z,10Z,13Z,16Z)); catalysed by Cholinephosphotransferase 1 (Chpt1)

Linked pathways
Phosphatidylcholine Biosynthesis via PC(15:0/22:5(4Z,7Z,10Z,13Z,16Z))

References
PMID 15057822, PMID 15632090, PMID 22673903, PMID 15489334, PMID 6862014, PMID 2618245